One subsystem of SRR9220123.asm1 (Gibbons-Lab/2021_microbiome_course_data), a genome-scale metabolic model of an organism or community that the file does not name: 7 reactions and 8 genes.
The model file names no subsystems; reactions are grouped by the subsystem or pathway that their identifiers have in BiGG, VMH, KEGG or MetaCyc, so a group may be only a fragment of its pathway.

- ATP [cytosol] + Fe(III)dicitrate [periplasm] + H2O [cytosol] -> ADP [cytosol] + Fe(III)dicitrate [cytosol] + H+ [cytosol] + Phosphate [cytosol]. Iron transport from ferric dicitrate via ABC system  periplasm, encoded by k141_167_214 or (k141_167_56 and k141_182_86).
- 2 Citrate + Iron (Fe3+) <-> Fe(III)dicitrate in the cytosol. Ferric dicitrate chelation, spontaneous (no gene).
- 2 Fe(III)dicitrate + Reduced FMN -> 4 Citrate + 2 Fe2+ + FMN C17H19N4O9P + 2 H+ in the cytosol. Ferric dicitrate reductase  fmn, encoded by k141_0_73.
- Ferrypyoverdine P putida KT2440 specific [extracellular space] + H+ [periplasm] -> Ferrypyoverdine P putida KT2440 specific [periplasm] + H+ [cytosol]. Ferrypioverdine  Pputida specific  Ton dependent transport, encoded by k141_138_67 and k141_138_68 and k141_75_39.
- 2 Ferrypyoverdine P putida KT2440 specific + Reduced pyrroloquinoline-quinone <-> 2 Fe2+ + 2 H+ + Pyrroloquinoline-quinone + 2 Pyoverdine P putida specific in the periplasm. Ferrypyoverdine  dissociation reduction  Pputida specific, no gene assigned.
- ATP [cytosol] + H2O [cytosol] + Pyoverdine P putida specific [periplasm] -> ADP [cytosol] + H+ [cytosol] + Phosphate [cytosol] + Pyoverdine P putida specific [extracellular space]. Pyoverdine export system, encoded by k141_42_63.
- Iron (Fe3+) + Pyoverdine P putida specific <-> Ferrypyoverdine P putida KT2440 specific in the extracellular space. Ferripyoverdine complex formation  P putida KT2440 specific, spontaneous (no gene).

Genes: k141_167_214, k141_167_56, k141_182_86, k141_0_73, k141_138_67, k141_138_68, k141_75_39, k141_42_63

Subsystem: Iron uptake and metabolism